Path2Models BMID000000140826: Benzoxazinoid biosynthesis
Organism: Halothiobacillus neapolitanus (strain ATCC 23641 / c2)
1 reaction and 3 genes.
The model assigns no subsystems; reactions are grouped by the KEGG pathway of their KEGG reaction, so a group may be only a fragment of its pathway. Arrows are two-way because the pipeline did not curate directions.

reaction | equation | compartment | EC | gene rule | PMID
(1S,2R)-1-C-(indol-3-yl)glycerol 3-phosphate D-glyceraldehyde-3-phosphate-lyase | indole + D-glyceraldehyde 3-phosphate <=> (1S,2R)-1-C-(indol-3-yl)glycerol 3-phosphate(2-) | intracellular | 4.1.2.8, 4.2.1.20 | Hneap_1158 or MetaCyc_GIVV_1199_MONOMER or MetaCyc_GIVV_1198_MONOMER | -